One subsystem of 525283.9 (emmamglass/PATHGENN), a genome-scale metabolic model of Fusobacterium nucleatum subsp. nucleatum ATCC 23726: 7 reactions and 9 genes.
The model file names no subsystems; reactions are grouped by the subsystem or pathway that their identifiers have in BiGG, VMH, KEGG or MetaCyc, so a group may be only a fragment of its pathway.
The model names genes by KEGG entries, such as fnu:FN1862. These are probably homologs, not this organism's own genes.

1. D-2,6-Diaminohexanoic acid 5,6-aminomutase, EC 5.4.3.4
   D-Lysine ⇌ 2,5-Diaminohexanoate  (cytosol)
   Genes: fnu:FN1862 or fnu:FN1863

2. L-Lysine 2,3-aminomutase, EC 5.4.3.2
   L-Lysine ⇌ L-beta-Lysine  (cytosol)
   Genes: fnu:FN1866

3. (3S)-3,6-Diaminohexanoate 5,6-aminomutase, EC 5.4.3.3
   L-beta-Lysine ⇌ (3S,5S)-3,5-Diaminocaproate  (cytosol)
   Genes: fnu:FN1862 or fnu:FN1863

4. L-erythro-3,5-diaminohexanoate:NAD+ oxidoreductase (deaminating), EC 1.4.1.11
   H2O + NAD + (3S,5S)-3,5-Diaminocaproate ⇌ (S)-5-Amino-3-oxohexanoate + NADH + NH3 + H+  (cytosol)
   Genes: fnu:FN1867

5. rxn40325_c
   Acetyl-CoA + (S)-5-Amino-3-oxohexanoate → Acetoacetate + L-3-Aminobutyryl-CoA  (cytosol)

6. Butanoyl-CoA:acetoacetate CoA-transferase, EC 2.8.3.9
   Acetoacetate + Butyryl-CoA ⇌ Acetoacetyl-CoA + Butyrate  (cytosol)
   Genes: fnu:FN1856 or fmo:C4N19_04930 or arf:AR1Y2_0564 or fnu:FN1857

7. L-3-Aminobutyryl-CoA ammonia-lyase, EC 4.3.1.14
   L-3-Aminobutyryl-CoA → NH3 + Crotonyl-CoA  (cytosol)
   Genes: fnu:FN1869

Genes: fnu:FN1862, fnu:FN1863, fnu:FN1869, fnu:FN1856, fmo:C4N19_04930, arf:AR1Y2_0564, fnu:FN1857, fnu:FN1866, fnu:FN1867

Subsystem: Lysine degradation